Butanoate metabolism in Homo sapiens
Subsystem of Results_IEM_Recon3DStar (opencobra/COBRA.papers), a genome-scale metabolic model of Homo sapiens. It holds 3 reactions and 9 genes.

reaction | equation | compartment | EC | gene rule | PMID
Acyl Coenzyme A Dehydrogenase (Butanoyl Coenzyme A), Mitochondrial | FAD + Butanoyl-CoA → Crotonoyl-CoA + FADH2 | mitochondrion | 1.3.99.2 | ACAD10 or ACADSB or ACADS or ACADM or ACAD11 or ACAD8 or ACAD9 | 2565344
3-Hydroxybutyryl Coenzyme A Dehydratase, Mitochondrial | H2O + Crotonoyl-CoA ⇌ 3hbcoa_R | mitochondrion | 4.2.1.55 | ECHDC2 | -
(R)-3-Hydroxybutanoate:NAD+ Oxidoreductase | NAD+ + (R)-3-Hydroxybutanoate ⇌ H+ + NADH + Acetoacetate | mitochondrion | 1.1.1.30 | BDH1 or BDH1 or BDH1 | 1639787, 8679568